AGORA2 Acinetobacter baumannii AB TG2023: Tyrosine metabolism
Organism: Acinetobacter baumannii AB TG2023
9 reactions and 14 genes.

reaction | equation | compartment | EC | gene rule | PMID
5 carboxymethyl 2 hydroxymuconate delta isomerase | 5-Carboxymethyl-2-hydroxymuconate <=> 5-Carboxy-2-oxohept-3-enedioate | cytosol | 5.3.3.10 | B773_RS0118990 | -
Arogenate dehydrogenase (NAD+) | L-Arogenate + NAD+ <=> CO2 + NADH + L-tyrosine | cytosol | 1.3.1.43 | 1221276.3.1092_23_6.peg | -
Tyrosine Transaminase | 2-Oxoglutarate + L-tyrosine <=> 3-(4-hydroxyphenyl)pyruvate + L-glutamate | cytosol | 2.6.1.1, 2.6.1.5, 2.6.1.57, 2.6.1.9 | 1221276.3.1112_21.peg or 1221276.3.1766_21.peg or 1221276.3.1844_21.peg or 1221276.3.1909_21.peg or 1221276.3.2278_21.peg or 1221276.3.3070_16.peg or 1221276.3.3503_21.peg or 1221276.3.3518_21.peg or 1221276.3.3666_20.peg | -
4-Hydroxyphenylpyruvate:Oxygen Oxidoreductase | 3-(4-hydroxyphenyl)pyruvate + O2 => CO2 + homogentisate | cytosol | 1.13.11.27 | B773_RS0109950 | -
indolepyruvate ferredoxin oxidoreductase (hydroxyphenylpyvurate) | 3-(4-hydroxyphenyl)pyruvate + CoA + Oxidized ferredoxin + H+ <=> CO2 + Reduced ferredoxin + 4-Hydroxyphenylacetyl-CoA | cytosol | 1.2.7.8 | - | -
phenylacetate-CoA ligase (hydroxyphenylacetate) | 4-hydroxyphenylacetate + ATP + CoA <=> AMP + 4-Hydroxyphenylacetyl-CoA + Diphosphate | cytosol | 6.2.1.- | - | -
prephenate dehydrogenase | NAD+ + Prephenate => 3-(4-hydroxyphenyl)pyruvate + CO2 + NADH | cytosol | 1.3.1.12 | 1221276.3.1092_23_6.peg | -
PrephenateNADP+ oxidoreductase(decarboxylating) | NADP+ + Prephenate => 3-(4-hydroxyphenyl)pyruvate + CO2 + NADPH | cytosol | 1.3.1.13 | B773_RS0105880 | -
Tyramine:Oxygen Oxidoreductase (Deaminating) (Flavin-Containing) (Cytosol) | H2O + O2 + Tyramine => (4-hydroxyphenyl)acetaldehyde + Hydrogen peroxide + Ammonium | cytosol | 1.4.3.21, 1.4.3.4, 1.4.9.2, 1.4.99.4 | B773_RS0100545 | -

Genes: B773_RS0109950, B773_RS0118990, 1221276.3.1092_23_6.peg, B773_RS0105880, B773_RS0100545, 1221276.3.1112_21.peg, 1221276.3.1766_21.peg, 1221276.3.1844_21.peg, 1221276.3.1909_21.peg, 1221276.3.2278_21.peg, 1221276.3.3070_16.peg, 1221276.3.3503_21.peg, 1221276.3.3518_21.peg, 1221276.3.3666_20.peg